Pathway: Protein export - Cellulomonas sp. ATA003
KEGG pathway cela03060
Organism: Cellulomonas sp. ATA003 (Prokaryotes > Bacteria > Actinomycetota > Cellulomonas)
Derived from the reference map by orthology, which does not show that the pathway is active here.
Only part of this genome's gene assignments is listed here.
Class: Genetic Information Processing > Folding, sorting and degradation

## Genes
  ffs (REH70_00500): signal recognition particle 4.5S RNA [K01983]
  secA (REH70_03780): preprotein translocase subunit SecA [K03070; EC 7.4.2.8]
  secG (REH70_07885): preprotein translocase subunit SecG [K03075]
  secY (REH70_01565): preprotein translocase subunit SecY [K03076]
  lspA (REH70_13330): signal peptidase II [K03101; EC 3.4.23.36]
